One subsystem of AGORA2 Staphylococcus aureus subsp aureus CIG1242, a genome-scale metabolic model of Staphylococcus aureus subsp aureus CIG1242, version 2.01: 7 reactions and 9 genes.

1. Formate Dehydrogenase, EC 1.2.1.2
   Formate + NAD+ → CO2 + NADH  (cytosol)
   Genes: DH55_RS16330 or DH55_RS04885 or DH55_RS16175

2. Glycoaldehyde:CO2 ligase, EC 4.1.1.40
   CO2 + glycolaldehyde → H+ + 3-hydroxypyruvate  (cytosol)

3. glu-L[c]:ferredoxin oxidoreductase (transaminating), EC 1.4.7.1
   Oxidized ferredoxin + 2 L-glutamate ⇌ 2-Oxoglutarate + Reduced ferredoxin + L-glutamine  (cytosol)
   Genes: DH55_RS17835

4. Glyoxylate Oxidase
   glyoxylate + H2O + NAD+ → 2 H+ + NADH + oxalate(2-)  (cytosol)
   Genes: DH55_RS14880 or DH55_RS15325

5. Glycolate dehydrogenase (NAD), EC 1.1.1.26
   glyoxylate + H+ + NADH → glycolate + NAD+  (cytosol)
   Genes: (DH55_RS08285 or DH55_RS16305) and (DH55_RS08285 or DH55_RS16305)

6. Glycolate Dehydrogenase (NADP), EC 1.1.1.79
   glyoxylate + H+ + NADPH → glycolate + NADP+  (cytosol)
   Genes: (DH55_RS08285 or DH55_RS16305) and (DH55_RS08285 or DH55_RS16305)

7. Phosphoglycolate Phosphatase, EC 3.1.3.18
   2-phosphonatoglycolate(3-) + H2O → glycolate + phosphate  (cytosol)
   Genes: DH55_RS16385

Subsystem: Glyoxylate and dicarboxylate metabolism